One subsystem of Path2Models BMID000000142161, a genome-scale metabolic model of Enterobacter cloacae subsp. cloacae NCTC 9394: 18 reactions and 21 genes.
The model assigns no subsystems; reactions are grouped by the KEGG pathway of their KEGG reaction, so a group may be only a fragment of its pathway. Arrows are two-way because the pipeline did not curate directions.

reaction | equation | compartment | EC | gene rule | PMID
L-Glutamate:ammonia ligase (ADP-forming) | H(+) + L-glutamine zwitterion + ADP + phosphate <=> NH4(+) + ATP + L-glutamate | intracellular | 6.3.1.2 | ENC_00220 or ENC_10670 | -
L-Glutamate:NADP+ oxidoreductase (transaminating) | H(+) + 2-oxoglutarate + L-glutamine zwitterion + NADPH <=> NADP(+) + 2 L-glutamate | intracellular | 1.4.1.13 | ENC_34620 or ENC_14570 or ENC_20520 | -
L-glutamate:NAD+ oxidoreductase (transaminating) | H(+) + NADH(2-) + 2-oxoglutarate + L-glutamine zwitterion <=> NAD(+) + 2 L-glutamate | intracellular | 1.4.1.14 | ENC_34620 or ENC_14570 or ENC_20520 | -
L-Glutamate:NADP+ oxidoreductase (deaminating) | H2O + NADP(+) + L-glutamate <=> H(+) + NH4(+) + 2-oxoglutarate + NADPH | intracellular | 1.4.1.13, 1.4.1.2, 1.4.1.3, 1.4.1.4 | ENC_14570 or ENC_34620 | -
L-glutamate:NAD+ oxidoreductase (deaminating) | H2O + NAD(+) + L-glutamate <=> H(+) + NADH(2-) + NH4(+) + 2-oxoglutarate | intracellular | 1.4.1.2, 1.4.1.3, 1.4.1.4 | ENC_14570 or ENC_34620 | -
NIRBD-RXN.c | 5 H(+) + 3 NADH(2-) + nitrite <=> NH4(+) + 2 H2O + 3 NAD(+) | intracellular | 1.6.6.-, 1.7.1.4 | ENC_07780 or ENC_25780 or ENC_25790 | -
nitrite:NAD+ oxidoreductase | H(+) + NADH(2-) + nitrate <=> nitrite + H2O + NAD(+) | intracellular | 1.17.3.2, 1.7.1.1, 1.7.1.2 | ENC_07790 or ENC_07870 or ENC_07880 or ENC_07890 or ENC_09730 or ENC_09740 or ENC_09750 | -
nitrite:acceptor oxidoreductase | nitrite + H2O + an oxidized electron acceptor <=> nitrate + AH2 | intracellular | 1.7.99.4 | ENC_07790 or ENC_07870 or ENC_07880 or ENC_07890 or ENC_09730 or ENC_09740 or ENC_09750 | -
nitrite:ferredoxin oxidoreductase | nitrite + 2 oxidized ferredoxin + H2O <=> 2 reduced ferredoxin + nitrate | intracellular | 1.7.7.2 | ENC_07790 or ENC_07870 or ENC_07880 or ENC_07890 or ENC_09730 or ENC_09740 or ENC_09750 | -
reduced ferredoxin:dinitrogen oxidoreductase (ATP-hydrolysing) | 8 H(+) + 8 reduced ferredoxin + 16 H2O + 16 ATP + dinitrogen <=> 2 NH4(+) + 8 oxidized ferredoxin + 16 ADP + 16 phosphate + H2 | intracellular | 1.18.6.1 | ENC_20420 | -
Ammonia:ferredoxin oxidoreductase | 7 H(+) + nitrite + 6 reduced ferredoxin <=> NH4(+) + 6 oxidized ferredoxin + 2 H2O | intracellular | 1.7.7.1 | ENC_07780 or ENC_25780 or ENC_25790 | -
Nitrite reductase (NAD(P)H) | 5 H(+) + nitrite + 3 NADPH <=> NH4(+) + 2 H2O + 3 NADP(+) | intracellular | 1.7.1.4 | ENC_07780 or ENC_25780 or ENC_25790 | -
nitrite:NADP+ oxidoreductase | H(+) + nitrate + NADPH <=> nitrite + H2O + NADP(+) | intracellular | 1.7.1.1, 1.7.1.2, 1.7.1.3 | ENC_07790 or ENC_07870 or ENC_07880 or ENC_07890 or ENC_09730 or ENC_09740 or ENC_09750 | -
ammonia:ferricytochrome-c oxidoreductase | 6 H(+) + nitrite + 6 ferrocytochrome c <=> NH4(+) + 2 H2O + 6 ferricytochrome c | intracellular | 1.7.2.2 | ENC_07780 or ENC_25780 or ENC_25790 | -
Reduced flavodoxin:dinitrogen oxidoreductase (ATP-hydrolysing) | H2O + ATP + 6 a reduced flavodoxin + dinitrogen <=> 2 NH4(+) + 6 an oxidized flavodoxin + ADP + phosphate | intracellular | 1.19.6.1 | ENC_20420 | -
Carbon-dioxide:ammonia ligase (ADP-forming,carbamate-phosphorylating) | 3 H(+) + carbamoyl phosphate(2-) + 2 ADP + phosphate <=> CO(2) + NH4(+) + H2O + 2 ATP | intracellular | 6.3.4.16 | ENC_29100 or ENC_43770 | -
carbonate hydro-lyase (carbon-dioxide-forming) | H(+) + bicarbonate <=> CO(2) + H2O | intracellular | 1.6.5.4, 4.2.1.1 | ENC_13450 or ENC_35090 or ENC_46420 | -
ATP:carbamate phosphotransferase | ATP + carbamate <=> carbamoyl phosphate(2-) + ADP | intracellular | 2.7.2.2, 6.3.4.16 | ENC_29100 or ENC_43770 | -

Subsystem: Nitrogen metabolism